Methane metabolism in Corynebacterium simulans
Subsystem of 146827.6 (emmamglass/ProbioticsAndWomensHealth), a genome-scale metabolic model of Corynebacterium simulans. It holds 6 reactions and 7 genes.
The model file names no subsystems; reactions are grouped by the subsystem or pathway that their identifiers have in BiGG, VMH, KEGG or MetaCyc, so a group may be only a fragment of its pathway.
Identifiers like grs:C7S20_14605 are KEGG genes, often of other species, which seem to stand in for this genome's matching genes.

reaction | equation | compartment | EC | gene rule | PMID
rxn03126_c: Coenzyme B:coenzyme M:methanophenazine oxidoreductase | CoM-S-S-CoB + Dihydromethanophenazine <=> HTP + Methanophenazine + CoM | cytosol | 1.8.98.1 | grs:C7S20_14605 or mmh:Mmah_0921 | -
rxn15964_c: 5,10-methylenetetrahydromethanopterin:glycine hydroxymethyltransferase | H4MPT + L-Serine <=> 5,10-Methylenetetrahydromethanopterin + H2O + Glycine | cytosol | 2.1.2.-, 2.1.2.1 | cstr:CBE89_08955 | -
rxn31335_c: Fructose-Bisphosphate Aldolase, Putative | Glycerone-phosphate + Glyceraldehyde3-phosphate <=> D-fructose-1,6-bisphosphate | cytosol | 4.1.2.13 | csp:WM42_1701 | -
rxn34257_c: Phosphofructokinase | ATP + D-fructose-6-phosphate <=> D-fructose-1,6-bisphosphate + ADP + H+ | cytosol | 2.7.1.11 | csp:WM42_0243 | -
rxn31218_c: Fructose-1,6-Bisphosphatase, Putative / D-Fructose-1,6-Bisphosphate 1-Phosphohydrolase, Putative / Fbpase, Putative | H2O + D-fructose-1,6-bisphosphate <=> Phosphate + D-fructose-6-phosphate | cytosol | 3.1.3.11 | csp:WM42_0437 | -
rxn38706_c: S-FORMYLGLUTATHIONE-HYDROLASE-RXN | S-Formylglutathione + H2O <=> GSH + Formate + H+ | cytosol | 3.1.2.12 | rtr:RTCIAT899_CH09530 | -

Genes: grs:C7S20_14605, mmh:Mmah_0921, csp:WM42_0243, cstr:CBE89_08955, csp:WM42_1701, rtr:RTCIAT899_CH09530, csp:WM42_0437